Phenylalanine, tyrosine and tryptophan biosynthesis in Actinomyces israelii
Subsystem of 1659.4 (emmamglass/PATHGENN), a genome-scale metabolic model of Actinomyces israelii. It holds 15 reactions and 14 genes.
The model file names no subsystems; reactions are grouped by the subsystem or pathway that their identifiers have in BiGG, VMH, KEGG or MetaCyc, so a group may be only a fragment of its pathway.
Identifiers like air:NCTC12972_00791 are KEGG genes, often of other species, which seem to stand in for this genome's matching genes.

reaction | equation | compartment | EC | gene rule | PMID
Shikimate 5-Dehydrogenase | Shikimate + NADP <-> 3-Dehydroshikimate + NADPH + H+ | cytosol | 1.1.1.25, 1.1.1.282 | air:NCTC12972_00791 | -
3-DEHYDROQUINATE-DEHYDRATASE-RXN | 5-Dehydroquinate <-> H2O + 3-Dehydroshikimate | cytosol | 4.2.1.10 | air:NCTC12972_00034 | -
L-Arogenate hydro-lyase (decarboxylating) | Pretyrosine + H+ -> L-Phenylalanine + H2O + CO2 | cytosol | 4.2.1.51, 4.2.1.91 | air:NCTC12972_01857 or vow:A9237_17550 | -
1-(2-Carboxyphenylamino)-1-deoxy-D-ribulose-5-phosphate | 1-(2-carboxyphenylamino)-1-deoxyribulose 5-phosphate + H+ -> Indoleglycerol phosphate + H2O + CO2 | cytosol | 4.1.1.48 | air:NCTC12972_00913 | -
(1S,2R)-1-C-(Indol-3-Yl)Glycerol 3-Phosphate D-Glyceraldehyde-3-Phosphate-Lyase | Indoleglycerol phosphate <-> indol + Glyceraldehyde3-phosphate | cytosol | 4.1.2.8, 4.2.1.20 | air:NCTC12972_01111 | -
L-Serine hydro-lyase (adding indoleglycerol-phosphate) | L-Serine + indol -> L-Tryptophan + H2O | cytosol | 4.2.1.122, 4.2.1.20 | air:NCTC12972_01111 | -
ATP:shikimate 3-phosphotransferase | ATP + Shikimate <-> 3-phosphoshikimate + ADP + H+ | cytosol | 2.7.1.71 | air:NCTC12972_00794 or air:NCTC12972_00793 | -
3-Phosphoshikimate 1-Carboxyvinyltransferase | Phosphoenolpyruvate + 3-phosphoshikimate -> Phosphate + 5-O--1-Carboxyvinyl-3-phosphoshikimate | cytosol | 2.5.1.19 | air:NCTC12972_00263 | -
Chorismate Synthase | 5-O--1-Carboxyvinyl-3-phosphoshikimate -> Chorismate + Phosphate | cytosol | 4.2.3.5 | air:NCTC12972_00792 | -
Chorismate Mutase | Chorismate -> Prephenate | cytosol | 5.4.99.5 | air:NCTC12972_01210 | -
Prephenate Dehydratase | Prephenate + H+ -> Phenylpyruvate + H2O + CO2 | cytosol | 4.2.1.51, 4.2.1.91 | air:NCTC12972_01857 or vow:A9237_17550 | -
Prephenate Dehydrogenase | NAD + Prephenate -> NADH + CO2 + p-hydroxyphenylpyruvate | cytosol | 1.3.1.12 | air:NCTC12972_00870 | -
ANPRT | Anthranilate + PRPP -> N-5-phosphoribosyl-anthranilate + PPi + H+ | cytosol | 2.4.2.18 | daa:AKL17_1428 | -
Dahpsyn-Rxn.N | H2O + Phosphoenolpyruvate + D-Erythrose4-phosphate -> Phosphate + DAHP | cytosol | 2.5.1.54, 4.1.2.15 | air:NCTC12972_00974 | -
3-Dehydroquinate-Synthase-Rxn.D | DAHP -> 5-Dehydroquinate + Phosphate | cytosol | 4.2.3.4 | air:NCTC12972_00793 | -

Genes: air:NCTC12972_00792, air:NCTC12972_00791, air:NCTC12972_01857, vow:A9237_17550, air:NCTC12972_00913, air:NCTC12972_00794, air:NCTC12972_00793, air:NCTC12972_01111, air:NCTC12972_00034, daa:AKL17_1428, air:NCTC12972_00263, air:NCTC12972_01210, air:NCTC12972_00870, air:NCTC12972_00974